Model Exported from COBRA Toolbox (EnuhBlaise/Halomonas-elongata-Genome-Scale-Model): Cysteine Metabolism
Organism: Halomonas
11 reactions and 19 genes.
The model file names no subsystems; reactions are grouped by the subsystem or pathway that their identifiers have in BiGG, VMH, KEGG or MetaCyc, so a group may be only a fragment of its pathway.

1. Alanyl aminopeptidase (cys-gly), EC 3.4.13.18
   H2O + Cys-Gly => L-Cysteine + Glycine  (unknownCompartment1)
   Genes: fig_2745_489_peg_1116 or fig_2745_489_peg_2257 or fig_2745_489_peg_285 or fig_2745_489_peg_3756

2. Cysteine Desulfhydrase, EC 4.4.1.8
   H2O + L-Cysteine => Ammonium + Pyruvate + Hydrogen sulfide  (unknownCompartment1)
   Genes: fig_2745_489_peg_3823

3. Cysteine synthase, EC 2.5.1.65
   O-Acetyl-L-serine + Hydrogen sulfide => H+ + L-Cysteine + Acetate  (unknownCompartment1)
   Genes: fig_2745_489_peg_3587

4. Cysteine desulfurase
   L-Cysteine => L-Alanine + Sulfur  (unknownCompartment1)
   Genes: fig_2745_489_peg_285

5. Sulfate adenyltransferase, EC 2.7.7.4
   ATP + H2O + GTP + Sulfate => Phosphate + Diphosphate + GDP + Adenosine 5'-phosphosulfate  (unknownCompartment1)
   Genes: fig_2745_489_peg_2429 or fig_2745_489_peg_2997 or (fig_2745_489_peg_2997 and fig_2745_489_peg_2999)

6. Adenylyl-sulfate kinase, EC 2.7.1.25
   ATP + Adenosine 5'-phosphosulfate => ADP + H+ + 3'-Phosphoadenylyl sulfate  (unknownCompartment1)
   Genes: fig_2745_489_peg_1151

7. Phosphoadenylyl-sulfate reductase (thioredoxin), EC 1.8.4.8
   3'-Phosphoadenylyl sulfate + Reduced thioredoxin => 2 H+ + Adenosine 3',5'-bisphosphate + Sulfite + Oxidized thioredoxin  (unknownCompartment1)
   Genes: fig_2745_489_peg_3849 or fig_2745_489_peg_3851 or (fig_2745_489_peg_2902 and fig_2745_489_peg_3849) or (fig_2745_489_peg_3849 and fig_2745_489_peg_3851)

8. 3',5'-bisphosphate nucleotidase, EC 3.1.3.7
   H2O + Adenosine 3',5'-bisphosphate => Phosphate + AMP  (unknownCompartment1)
   Genes: fig_2745_489_peg_1640

9. Sulfite reductase  NADPH2, EC 1.8.1.2
   5 H+ + 3 NADPH + Sulfite => 3 H2O + 3 NADP+ + Hydrogen sulfide  (unknownCompartment1)
   Genes: fig_2745_489_peg_2107

10. Phosphoadenylyl-sulfate reductase (glutaredoxin), EC 1.8.4.8
   3'-Phosphoadenylyl sulfate + Glutaredoxin (reduced) => 2 H+ + Adenosine 3',5'-bisphosphate + Sulfite + Glutaredoxin (oxidized)  (unknownCompartment1)
   Genes: fig_2745_489_peg_2853 or fig_2745_489_peg_3812 or fig_2745_489_peg_3849 or (fig_2745_489_peg_2853 and fig_2745_489_peg_3849) or (fig_2745_489_peg_3812 and fig_2745_489_peg_3849)

11. Serine O-acetyltransferase, EC 2.3.1.30
   Acetyl-CoA + L-Serine <=> CoA + O-Acetyl-L-serine  (unknownCompartment1)
   Genes: fig_2745_489_peg_283 or fig_2745_489_peg_3945

Genes: fig_2745_489_peg_1151, fig_2745_489_peg_1116, fig_2745_489_peg_2257, fig_2745_489_peg_285, fig_2745_489_peg_3756, fig_2745_489_peg_1640, fig_2745_489_peg_3823, fig_2745_489_peg_3587, fig_2745_489_peg_3849, fig_2745_489_peg_3851, fig_2745_489_peg_2902, fig_2745_489_peg_2853, fig_2745_489_peg_3812, fig_2745_489_peg_2429, fig_2745_489_peg_2997, fig_2745_489_peg_2999, fig_2745_489_peg_283, fig_2745_489_peg_3945, fig_2745_489_peg_2107